Glycerophospholipid metabolism in Lactobacillus acidophilus NCFM
Subsystem of Lactobacillus_acidophilus_NCFM_SEED_model (Waschina/gapseqEval), a genome-scale metabolic model of Lactobacillus acidophilus NCFM. It holds 9 reactions and 9 genes.
The model file names no subsystems; reactions are grouped by the subsystem or pathway that their identifiers have in BiGG, VMH, KEGG or MetaCyc, so a group may be only a fragment of its pathway.

1. sn-Glycero-3-phosphocholine glycerophosphohydrolase, EC 3.1.4.2, 3.1.4.46
   H2O + Glycerophosphocholine => H+ + Glycerol-3-phosphate + Choline  (cytosol_0)
   Genes: fig|272621.13.peg.418 or fig|272621.13.peg.476 or fig|272621.13.peg.96

2. sn-Glycerol-3-phosphate:NADP+ 2-oxidoreductase, EC 1.1.1.94
   NADP + Glycerol-3-phosphate <=> NADPH + H+ + Glycerone-phosphate  (cytosol_0)
   Genes: fig|272621.13.peg.648 or fig|272621.13.peg.648

3. sn-Glycerol-3-phosphate:NAD+ 2-oxidoreductase, EC 1.1.1.8, 1.1.1.94
   NAD + Glycerol-3-phosphate <=> NADH + H+ + Glycerone-phosphate  (cytosol_0)
   Genes: fig|272621.13.peg.648 or fig|272621.13.peg.648

4. Acyl-CoA:glycerone-phosphate O-acyltransferase, EC 2.3.1.42
   Glycerone-phosphate + Acyl-CoA <=> CoA + Acylglycerone phosphate  (cytosol_0)
   Genes: fig|272621.13.peg.1172

5. sn-Glycero-3-phosphoethanolamine glycerophosphohydrolase, EC 3.1.4.2, 3.1.4.46
   H2O + Glycerophosphoethanolamine <=> H+ + Glycerol-3-phosphate + Aminoethanol  (cytosol_0)
   Genes: fig|272621.13.peg.418 or fig|272621.13.peg.476 or fig|272621.13.peg.96

6. CTP:sn-glycerol-3-phosphate cytidylyltransferase, EC 2.7.7.39
   CTP + Glycerol-3-phosphate <=> PPi + CDPglycerol  (cytosol_0)
   Genes: fig|272621.13.peg.492

7. ethanolamine ammonia lyase acetaldehyde forming, EC 4.3.1.7
   Aminoethanol <=> NH3 + Acetaldehyde  (cytosol_0)
   Genes: fig|272621.13.peg.1797

8. ATP:choline phosphotransferase, EC 2.7.1.32
   ATP + Choline <=> ADP + H+ + Phosphocholine  (cytosol_0)
   Genes: fig|272621.13.peg.1109

9. CTP:ethanolamine-phosphate cytidylyltransferase, EC 2.7.7.14
   CTP + Phosphoethanolamine <=> PPi + CDPethanolamine  (cytosol_0)
   Genes: fig|272621.13.peg.1454

Genes: fig|272621.13.peg.1797, fig|272621.13.peg.648, fig|272621.13.peg.418, fig|272621.13.peg.476, fig|272621.13.peg.96, fig|272621.13.peg.1454, fig|272621.13.peg.1109, fig|272621.13.peg.1172, fig|272621.13.peg.492